N-methyl-Δ1-pyrrolinium cation biosynthesis in Enterobacter hormaechei
Subsystem of Enterobacter-Hormaechei (paromita98/RECONSTRUCTION-OF-GENOME-SCALE-METABOLIC-MODEL), a genome-scale metabolic model of Enterobacter hormaechei. It holds 5 reactions and 1 gene.

1. Putrescine:oxygen oxidoreductase (deaminating), EC 1.4.3.22
   H2O + O2 + Putrescine -> H2O2 + NH3 + 4-Aminobutanal  (cytosol)
   Genes: NZ_CP035385_1_2216473_2214236

2. 1H-Imidazole-4-ethanamine:oxygen oxidoreductase (deaminating) (copper-containing), EC 1.4.3.22
   H2O + O2 + Histamine -> H2O2 + NH3 + Imidazole acetaldehyde  (cytosol)
   Genes: NZ_CP035385_1_2216473_2214236

3. Tryptamine:oxygen oxidoreductase(deaminating)(flavin-containing), EC 1.4.3.21, 1.4.3.4, 1.4.3.9
   H2O + O2 + Tryptamine -> H2O2 + NH3 + Indoleacetaldehyde  (cytosol)
   Genes: NZ_CP035385_1_2216473_2214236

4. primary-amine oxidase, EC 1.4.3.21
   H2O + O2 + 1,3-Propanediamine -> H2O2 + NH3 + 3-Aminopropanal  (cytosol)
   Genes: NZ_CP035385_1_2216473_2214236

5. rxn03639, EC 1.4.3.21
   H2O + O2 + N-Methylputrescine -> H2O2 + NH3 + 4-Methylaminobutanal  (cytosol)
   Genes: NZ_CP035385_1_2216473_2214236